A KEGG organism pathway
Organism: Ralstonia solanacearum Po82 (Prokaryotes > Bacteria > Betaproteobacteria > Ralstonia)
The steps and any description are KEGG's general ones. This genome's genes are matched to them by orthology.

Reactions
- (S)-3-Acetyloctanal => 2-Methyl-3-n-amyl-dihydropyrrole. (S)-3-Acetyloctanal + Amino acid <=> 2-Methyl-3-n-amyl-dihydropyrrole + 2-Oxo acid (R11672, EC 2.6.1.-). Catalysed by 3-acetyloctanal aminotransferase: rocD (RSPO_m00759).
- Malonyl-CoA => Dodecanoyl-[acyl-carrier protein]. Malonyl-CoA + Acetyl-CoA <=> Dodecanoyl-[acyl-carrier protein] (R11671). Catalysed by 3-oxoacyl-[acyl-carrier protein] reductase: RSPO_c01247, RSPO_c02850, RSPO_c02963, RSPO_m01519, fabG1 (RSPO_c02314); enoyl-[acyl-carrier protein] reductase I: fabI (RSPO_c02199), fabI (RSPO_m01227); [acyl-carrier-protein] S-malonyltransferase: fabD (RSPO_c02315).

The pathway described above: Prodigiosin biosynthesis - Ralstonia solanacearum Po82
KEGG pathway rsn00333
Class: Metabolism > Biosynthesis of other secondary metabolites
